434924.5 (emmamglass/PATHGENN): Taurine and hypotaurine metabolism
Organism: Coxiella burnetii CbuK_Q154
3 reactions and 2 genes.
The model file names no subsystems; reactions are grouped by the subsystem or pathway that their identifiers have in BiGG, VMH, KEGG or MetaCyc, so a group may be only a fragment of its pathway.
The model names genes by KEGG entries, such as mbas:ALGA_3468. These are probably homologs, not this organism's own genes.

1. 3-Sulfino-L-alanine carboxy-lyase, EC 4.1.1.15, 4.1.1.29
   H+ + 3-Sulfinoalanine => Hypotaurine + CO2  (cytosol)
   Genes: mbas:ALGA_3468

2. 3-Sulfo-L-Alanine Carboxy-Lyase (Taurine-Forming), EC 4.1.1.-, 4.1.1.15, 4.1.1.29
   H+ + L-Cysteate => Taurine + CO2  (cytosol)
   Genes: mbas:ALGA_3468

3. Acetate Kinase (Ec:2.7.2.1), EC 2.7.2.15
   ATP + Acetate <=> ADP + Acetylphosphate  (cytosol)
   Genes: achr:C2U31_11105